Path2Models BMID000000140395: Streptomycin biosynthesis
Organism: Xylanimonas cellulosilytica (strain DSM 15894 / CECT 5975 / LMG 20990 / XIL07)
19 reactions and 16 genes.
The model assigns no subsystems; reactions are grouped by the KEGG pathway of their KEGG reaction, so a group may be only a fragment of its pathway. Arrows are two-way because the pipeline did not curate directions.

1. ATP:D-glucose 6-phosphotransferase, EC 2.7.1.1, 2.7.1.2
   H(+) + beta-D-glucose 6-phosphate(2-) + ADP <-> ATP + D-glucopyranose  (intracellular)
   Genes: Xcel_2002 or Xcel_2121

2. 1D-myo-inositol-3-phosphate lyase (isomerizing), EC 5.5.1.4
   beta-D-glucose 6-phosphate(2-) <-> 1D-myo-inositol 3-phosphate(2-)  (intracellular)
   Genes: Xcel_3359 or MetaCyc_GHA2_3421_MONOMER

3. 1D-myo-Inositol 3-phosphate phosphohydrolase, EC 3.1.3.25
   H2O + 1D-myo-inositol 3-phosphate(2-) <-> myo-inositol + phosphate  (intracellular)
   Genes: Xcel_1925 or MetaCyc_GHA2_1962_MONOMER

4. dTDP-6-deoxy-L-talose:NADP+ 4-oxidoreductase, EC 1.1.1.133, 1.1.1.134
   H(+) + dTDP-4-dehydro-6-deoxy-L-mannose(2-) + NADPH <-> NADP(+) + dTDP-6-deoxy-beta-L-mannose  (intracellular)
   Genes: Xcel_2559 or MetaCyc_GHA2_2609_MONOMER

5. R05516
   dTDP-6-deoxy-beta-L-mannose <-> dTDP-L-dihydrostreptose(2-)  (intracellular)

6. dTDP-L-dihydrostreptose:streptidine-6-phosphate dihydrostreptosyltransferase, EC 2.4.2.27
   H(+) + dTDP + O-(1->4)-alpha-L-dihydrostreptosylstreptidine 6-phosphate zwitterion <-> streptidine 6-phosphate + dTDP-L-dihydrostreptose(2-)  (intracellular)

7. R05547
   1D-3-amino-1-guanidino-1,3-dideoxy-scyllo-inositol 6-phosphate + L-argininium(1+) <-> L-ornithinium(1+) + streptidine 6-phosphate  (intracellular)

8. L-Arginine:1-amino-1-deoxy-scyllo-inositol-4-phosphate amindinotransferase, EC 2.1.4.2
   L-ornithinium(1+) + 1-guanidino-1-deoxy-scyllo-inositol 4-phosphate(1-) <-> 1-ammonio-1-deoxy-scyllo-inositol 4-phosphate(1-) + L-argininium(1+)  (intracellular)

9. ATP:1-amino-1-deoxy-scyllo-inositol 4-phosphotransferase, EC 2.7.1.65
   H(+) + 1-ammonio-1-deoxy-scyllo-inositol 4-phosphate(1-) + ADP <-> 1-ammonio-1-deoxy-scyllo-inositol + ATP  (intracellular)

10. dTDP-4-dehydro-6-deoxy-D-glucose 3,5-epimerase, EC 5.1.3.13
   dTDP-4-dehydro-6-deoxy-L-mannose(2-) <-> dTDP-4-dehydro-6-deoxy-alpha-D-glucose  (intracellular)
   Genes: Xcel_2560 or MetaCyc_GHA2_2610_MONOMER

11. dTDPglucose 4,6-hydro-lyase, EC 4.2.1.46
   H2O + dTDP-4-dehydro-6-deoxy-alpha-D-glucose <-> dTDP-alpha-D-glucose  (intracellular)
   Genes: Xcel_2563 or MetaCyc_GHA2_2613_MONOMER

12. dTTP:alpha-D-glucose-1-phosphate thymidylyltransferase, EC 2.7.7.24, 2.7.7.33
   H(+) + diphosphate(3-) + dTDP-alpha-D-glucose <-> H(+) + dTTP(3-) + alpha-D-glucose 1-phosphate(2-)  (intracellular)
   Genes: Xcel_2557 or MetaCyc_GHA2_2607_MONOMER

13. alpha-D-Glucose 1-phosphate 1,6-phosphomutase, EC 5.4.2.2, 5.4.2.5
   beta-D-glucose 6-phosphate(2-) <-> alpha-D-glucose 1-phosphate(2-)  (intracellular)
   Genes: Xcel_0168

14. ATP:streptomycin 6-phosphotransferase, EC 2.7.1.72
   H(+) + streptomycin 6-phosphate(1+) + ADP <-> streptomycin(3+) + ATP  (intracellular)
   Genes: MetaCyc_GHA2_271_MONOMER

15. Streptomycin-6-phosphate phosphohydrolase, EC 3.1.3.39
   H2O + streptomycin 6-phosphate(1+) <-> streptomycin(3+) + phosphate  (intracellular)

16. ATP:1D-1-guanidino-3-amino-1,3-dideoxy-scyllo-inositol 6-phosphotransferase, EC 2.7.1.-
   H(+) + 1D-3-amino-1-guanidino-1,3-dideoxy-scyllo-inositol 6-phosphate + ADP <-> ATP + 1D-3-ammmonio-1-guanidiniumyl-1,3-dideoxy-scyllo-inositol(2+)  (intracellular)

17. 1D-1-Guanidino-3-amino-1,3-dideoxy-scyllo-inositol:pyruvate aminotransferase, EC 2.6.1.56
   pyruvate + 1D-3-ammmonio-1-guanidiniumyl-1,3-dideoxy-scyllo-inositol(2+) <-> L-alanine zwitterion + 1D-1-guanidiniumyl-1-deoxy-3-dehydro-scyllo-inositol(1+)  (intracellular)

18. R08843
   2 H(+) + 1D-1-guanidiniumyl-1-deoxy-3-dehydro-scyllo-inositol(1+) <-> 1-guanidiniumyl-1-deoxy-scyllo-inositol(1+)  (intracellular)

19. 1-Guanidino-1-deoxy-scyllo-inositol-4-phosphate 4-phosphohydrolase, EC 3.1.3.40
   H2O + 1-guanidino-1-deoxy-scyllo-inositol 4-phosphate(1-) <-> 1-guanidiniumyl-1-deoxy-scyllo-inositol(1+) + phosphate  (intracellular)

Genes: Xcel_2002, Xcel_2121, Xcel_1925, MetaCyc_GHA2_1962_MONOMER, Xcel_3359, MetaCyc_GHA2_3421_MONOMER, Xcel_2559, MetaCyc_GHA2_2609_MONOMER, Xcel_2560, MetaCyc_GHA2_2610_MONOMER, Xcel_2563, MetaCyc_GHA2_2613_MONOMER, Xcel_2557, MetaCyc_GHA2_2607_MONOMER, Xcel_0168, MetaCyc_GHA2_271_MONOMER